Path2Models BMID000000141619: Lysine degradation
Organism: Amycolicicoccus subflavus (strain DSM 45089 / DQS3-9A1)
9 reactions and 73 genes.
The model assigns no subsystems; reactions are grouped by the KEGG pathway of their KEGG reaction, so a group may be only a fragment of its pathway. Arrows are two-way because the pipeline did not curate directions.

1. (S)-3-Hydroxybutanoyl-CoA hydro-lyase, EC 4.2.1.-, 4.2.1.116, 4.2.1.17, 4.2.1.55
   H2O + crotonoyl-CoA(4-) <=> (S)-3-hydroxybutanoyl-CoA(4-)  (intracellular)
   Genes: AS9A_0443 or AS9A_0799 or AS9A_0864 or AS9A_0943 or AS9A_0958 or AS9A_0990 or AS9A_2490 or AS9A_2603 or AS9A_2650 or AS9A_2974 or AS9A_3231 or AS9A_3429 or AS9A_3430 or MetaCyc_GH9R_448_MONOMER or MetaCyc_GH9R_455_MONOMER or MetaCyc_GH9R_738_MONOMER or MetaCyc_GH9R_794_MONOMER or MetaCyc_GH9R_881_MONOMER or MetaCyc_GH9R_960_MONOMER or MetaCyc_GH9R_975_MONOMER or MetaCyc_GH9R_1007_MONOMER or MetaCyc_GH9R_2162_MONOMER or MetaCyc_GH9R_2231_MONOMER or MetaCyc_GH9R_2233_MONOMER or MetaCyc_GH9R_2408_MONOMER or MetaCyc_GH9R_2522_MONOMER or MetaCyc_GH9R_2635_MONOMER or MetaCyc_GH9R_2649_MONOMER or MetaCyc_GH9R_2680_MONOMER or MetaCyc_GH9R_2988_MONOMER or MetaCyc_GH9R_3006_MONOMER or MetaCyc_GH9R_3109_MONOMER or MetaCyc_GH9R_3264_MONOMER or MetaCyc_GH9R_3327_MONOMER or MetaCyc_GH9R_3354_MONOMER or MetaCyc_GH9R_3464_MONOMER or MetaCyc_GH9R_3465_MONOMER or MetaCyc_GH9R_3894_MONOMER or MetaCyc_GH9R_4041_MONOMER or MetaCyc_GH9R_4108_MONOMER or MetaCyc_GH9R_4359_MONOMER or MetaCyc_GH9R_4494_MONOMER

2. (S)-3-Hydroxybutanoyl-CoA:NAD+ oxidoreductase, EC 1.1.1.157, 1.1.1.211, 1.1.1.35
   H(+) + NADH(2-) + acetoacetyl-CoA(4-) <=> (S)-3-hydroxybutanoyl-CoA(4-) + NAD(+)  (intracellular)
   Genes: AS9A_0799 or AS9A_2650 or AS9A_0606 or AS9A_4312

3. 4-Trimethylammoniobutanal:NAD+ 1-oxidoreductase, EC 1.2.1.3, 1.2.1.47
   H2O + NAD(+) + 4-trimethylammoniobutanal <=> 2 H(+) + NADH(2-) + 4-(trimethylammonio)butanoate  (intracellular)
   Genes: AS9A_2020 or AS9A_2267 or AS9A_2741 or AS9A_4238

4. Butanoyl-CoA:(acceptor) 2,3-oxidoreductase, EC 1.3.1.44, 1.3.8.1, 1.3.99.2
   H(+) + NADH(2-) + crotonoyl-CoA(4-) <=> butanoyl-CoA + NAD(+)  (intracellular)
   Genes: AS9A_2599 or AS9A_0262 or AS9A_0357 or AS9A_0439 or AS9A_0723 or AS9A_0761 or AS9A_1680 or AS9A_3047 or AS9A_3730

5. butanoyl-CoA:NADP+ 2,3-oxidoreductase, EC 1.3.1.86
   H(+) + crotonoyl-CoA(4-) + NADPH <=> butanoyl-CoA + NADP(+)  (intracellular)
   Genes: MetaCyc_GH9R_1763_MONOMER

6. Acetyl-CoA:acetyl-CoA C-acetyltransferase, EC 2.3.1.16, 2.3.1.9
   CoA + acetoacetyl-CoA(4-) <=> 2 acetyl-CoA(4-)  (intracellular)
   Genes: AS9A_0436 or AS9A_0798 or AS9A_0948 or AS9A_0964 or AS9A_0984 or AS9A_1734 or AS9A_2201 or AS9A_2482 or AS9A_2651 or AS9A_3238 or AS9A_3447 or AS9A_4111

7. Glutaryl-CoA:(acceptor) 2,3-oxidoreductase (decarboxylating), EC 1.3.8.6, 1.3.99.7
   CO(2) + crotonoyl-CoA(4-) + a reduced electron-transfer flavoprotein <=> Electron-transferring flavoprotein + glutaryl-CoA(5-)  (intracellular)
   Genes: AS9A_2742 or AS9A_3438

8. Glutaryl-CoA:dihydrolipoamide S-succinyltransferase, EC 2.3.1.61
   dihydrolipoylprotein + glutaryl-CoA(5-) <=> CoA + [Dihydrolipoyllysine-residue succinyltransferase] S-glutaryldihydrolipoyllysine  (intracellular)
   Genes: AS9A_1262

9. lysine racemase, EC 5.1.1.5, 5.1.1.9
   L-lysinium(1+) <=> D-lysinium(1+)  (intracellular)

Genes: AS9A_0799, AS9A_2650, AS9A_0606, AS9A_4312, AS9A_0443, AS9A_0864, AS9A_0943, AS9A_0958, AS9A_0990, AS9A_2490, AS9A_2603, AS9A_2974, AS9A_3231, AS9A_3429, AS9A_3430, MetaCyc_GH9R_448_MONOMER, MetaCyc_GH9R_455_MONOMER, MetaCyc_GH9R_738_MONOMER, MetaCyc_GH9R_794_MONOMER, MetaCyc_GH9R_881_MONOMER, MetaCyc_GH9R_960_MONOMER, MetaCyc_GH9R_975_MONOMER, MetaCyc_GH9R_1007_MONOMER, MetaCyc_GH9R_2162_MONOMER, MetaCyc_GH9R_2231_MONOMER, MetaCyc_GH9R_2233_MONOMER, MetaCyc_GH9R_2408_MONOMER, MetaCyc_GH9R_2522_MONOMER, MetaCyc_GH9R_2635_MONOMER, MetaCyc_GH9R_2649_MONOMER, MetaCyc_GH9R_2680_MONOMER, MetaCyc_GH9R_2988_MONOMER, MetaCyc_GH9R_3006_MONOMER, MetaCyc_GH9R_3109_MONOMER, MetaCyc_GH9R_3264_MONOMER, MetaCyc_GH9R_3327_MONOMER, MetaCyc_GH9R_3354_MONOMER, MetaCyc_GH9R_3464_MONOMER, MetaCyc_GH9R_3465_MONOMER, MetaCyc_GH9R_3894_MONOMER, MetaCyc_GH9R_4041_MONOMER, MetaCyc_GH9R_4108_MONOMER, MetaCyc_GH9R_4359_MONOMER, MetaCyc_GH9R_4494_MONOMER, AS9A_0436, AS9A_0798, AS9A_0948, AS9A_0964, AS9A_0984, AS9A_1734, AS9A_2201, AS9A_2482, AS9A_2651, AS9A_3238, AS9A_3447, AS9A_4111, AS9A_2742, AS9A_3438, AS9A_2020, AS9A_2267, AS9A_2741, AS9A_4238, AS9A_1262, AS9A_2599, AS9A_0262, AS9A_0357, AS9A_0439, AS9A_0723, AS9A_0761, AS9A_1680, AS9A_3047, AS9A_3730, MetaCyc_GH9R_1763_MONOMER